AGORA2 Acinetobacter baumannii 6013150: Nucleotide interconversion
Organism: Acinetobacter baumannii 6013150
48 reactions and 28 genes.

1. Adenylate Kinase (ADK1), EC 2.7.4.3
   AMP + ATP <=> 2 ADP  (cytosol)
   Genes: Acinetobacter_baumannii_6013150__.RAST.CDS.2432
   Rhea 12976; KEGG R00127; MetaNetX MNXR95450

2. adenylate kinase (Inorganic triphosphate) (ADK2), EC 2.7.4.3
   AMP + triphosphate(5-) <=> ADP + Diphosphate  (cytosol)
   Genes: Acinetobacter_baumannii_6013150__.RAST.CDS.2432
   MetaNetX MNXR480

3. Adenylate Cyclase (ADNCYC), EC 4.6.1.1
   ATP => 3,5-cyclic AMP(1-) + Diphosphate  (cytosol)
   Genes: (Acinetobacter_baumannii_6013150__.RAST.CDS.2632 or Acinetobacter_baumannii_6013150__.RAST.CDS.1225) or (Acinetobacter_baumannii_6013150__.RAST.CDS.2632 or Acinetobacter_baumannii_6013150__.RAST.CDS.1225)
   Rhea 15392; KEGG R00089; MetaNetX MNXR95444

4. ADPribose Diphosphatase (ADPRDP), EC 3.6.1.13
   ADPribose + H2O => AMP + 2 H+ + alpha-D-Ribose 5-phosphate  (cytosol)
   Genes: Acinetobacter_baumannii_6013150__.RAST.CDS.1031
   MetaNetX MNXR95480

5. Adenylosuccinate Synthase (ADSS), EC 6.3.4.4
   L-aspartate + GTP + IMP => N6-(1,2-Dicarboxyethyl)-AMP + GDP + 2 H+ + phosphate  (cytosol)
   Genes: Acinetobacter_baumannii_6013150__.RAST.CDS.2366
   Rhea 15756; KEGG R01135; MetaNetX MNXR95495

6. Ap4A hydrolase (AP4AH), EC 3.6.1.41
   P(1),P(4)-bis(5-adenosyl) tetraphosphate(4-) + H2O => 2 ADP + 2 H+  (cytosol)
   Genes: Acinetobacter_baumannii_6013150__.RAST.CDS.1085
   MetaNetX MNXR734

7. 3, 5-Bisphosphate Nucleotidase (BPNT), EC 3.1.3.7, 3.1.3.97
   H2O + adenosine 3,5-bismonophosphate(4-) => AMP + phosphate  (cytosol)
   Genes: Acinetobacter_baumannii_6013150__.RAST.CDS.1235
   Rhea 10043; KEGG R00188; MetaNetX MNXR96321

8. Cytidylate Kinase (CMP) (CYTK1), EC 2.7.4.14, 2.7.4.25
   ATP + CMP <=> ADP + CDP  (cytosol)
   Genes: Acinetobacter_baumannii_6013150__.RAST.CDS.1260
   Rhea 11603; KEGG R00512; MetaNetX MNXR97047

9. Nucleoside-Diphosphate Kinase (ATP:CDP) (NDPK3), EC 2.7.4.6
   ATP + CDP <=> ADP + CTP  (cytosol)
   Genes: Acinetobacter_baumannii_6013150__.RAST.CDS.875
   Rhea 25240; KEGG R00570; MetaNetX MNXR101936

10. dCTP deaminase (DCTPD2), EC 3.5.4.13
   CTP + H2O + H+ => Ammonium + UTP  (cytosol)
   Genes: Acinetobacter_baumannii_6013150__.RAST.CDS.1487
   MetaNetX MNXR82167

11. CTP Synthase (NH3) (CTPS1), EC 6.3.4.2
   ATP + Ammonium + UTP => ADP + CTP + 2 H+ + phosphate  (cytosol)
   Genes: Acinetobacter_baumannii_6013150__.RAST.CDS.2250
   Rhea 16600; KEGG R00571; MetaNetX MNXR96944

12. Nucleoside-Diphosphate Kinase (ATP:UDP) (NDPK2), EC 2.7.4.6
   ATP + UDP <=> ADP + UTP  (cytosol)
   Genes: Acinetobacter_baumannii_6013150__.RAST.CDS.875
   Rhea 25101; KEGG R00156; MetaNetX MNXR101935

13. Ribonucleoside-Diphosphate Reductase (CDP) (RNDR3), EC 1.17.4.1
   CDP + Reduced thioredoxin => dCDP + H2O + Oxidized thioredoxin  (cytosol)
   Genes: Acinetobacter_baumannii_6013150__.RAST.CDS.1529 or Acinetobacter_baumannii_6013150__.RAST.CDS.1527
   KEGG R02024; MetaNetX MNXR104064

14. Cytidylate Kinase (dCMP) (CYTK2), EC 2.7.4.13, 2.7.4.14, 2.7.4.25
   ATP + dCMP <=> ADP + dCDP  (cytosol)
   Genes: Acinetobacter_baumannii_6013150__.RAST.CDS.1260
   Rhea 25097; KEGG R01665; MetaNetX MNXR97053

15. Nucleoside-Diphosphate Kinase (ATP:dCDP) (NDPK7), EC 2.7.4.6
   ATP + dCDP <=> ADP + dCTP  (cytosol)
   Genes: Acinetobacter_baumannii_6013150__.RAST.CDS.875
   Rhea 27681; KEGG R02326; MetaNetX MNXR101939

16. dCTP deaminase (DCTPD), EC 3.5.4.13
   dCTP + H2O + H+ => dUTP + Ammonium  (cytosol)
   Genes: Acinetobacter_baumannii_6013150__.RAST.CDS.1487
   Rhea 22683; KEGG R02325; MetaNetX MNXR97201

17. Nucleoside-Diphosphate Kinase (ATP:dUDP) (NDPK6), EC 2.7.4.6
   ATP + dUDP <=> ADP + dUTP  (cytosol)
   Genes: Acinetobacter_baumannii_6013150__.RAST.CDS.875
   Rhea 28585; KEGG R02331; MetaNetX MNXR101938

18. Deoxyguanylate Kinase (dGMP:ATP) (DGK1), EC 2.7.4.12, 2.7.4.13, 2.7.4.8
   ATP + dGMP <=> ADP + dGDP  (cytosol)
   Genes: Acinetobacter_baumannii_6013150__.RAST.CDS.939
   Rhea 12700; KEGG R02090; MetaNetX MNXR97320

19. Nucleoside-Diphosphate Kinase (ATP:dGDP) (NDPK5), EC 2.7.4.6
   ATP + dGDP <=> ADP + dGTP  (cytosol)
   Genes: Acinetobacter_baumannii_6013150__.RAST.CDS.875
   Rhea 27693; KEGG R01857; MetaNetX MNXR96118

20. Deoxyuridine Phosphorylase (DURIPP), EC 2.4.2.1, 2.4.2.2, 2.4.2.3, 2.4.2.4
   Deoxyuridine + phosphate <=> 2-Deoxy-D-ribose 1-phosphate + uracil  (cytosol)
   Genes: Acinetobacter_baumannii_6013150__.RAST.CDS.244
   Rhea 22827; KEGG R02484; MetaNetX MNXR97818

21. hypoxanthine dehydrogenase (HXAND), EC 1.17.1.4
   H2O + Hypoxanthine + NAD+ => H+ + NADH + Xanthine  (cytosol)
   Genes: Acinetobacter_baumannii_6013150__.RAST.CDS.613 or Acinetobacter_baumannii_6013150__.RAST.CDS.614 or Acinetobacter_baumannii_6013150__.RAST.CDS.614
   Rhea 24673; KEGG R01768; MetaNetX MNXR100747

22. Purine-Nucleoside Phosphorylase (Xanthosine) (PUNP7), EC 2.4.2.-, 2.4.2.1
   phosphate + xanthosine <=> alpha-D-Ribose 1-phosphate + Xanthine  (cytosol)
   Genes: Acinetobacter_baumannii_6013150__.RAST.CDS.244
   Rhea 27641; KEGG R02297; MetaNetX MNXR103349

23. Purine-Nucleoside Phosphorylase (Adenosine) (PUNP1), EC 2.4.2.1
   Adenosine + phosphate <=> Adenine + alpha-D-Ribose 1-phosphate  (cytosol)
   Genes: Acinetobacter_baumannii_6013150__.RAST.CDS.244
   Rhea 27645; KEGG R01561; MetaNetX MNXR103343

24. IMP Dehydrogenase (IMPD), EC 1.1.1.205
   H2O + IMP + NAD+ => H+ + NADH + Xanthosine 5-phosphate  (cytosol)
   Genes: Acinetobacter_baumannii_6013150__.RAST.CDS.121 or Acinetobacter_baumannii_6013150__.RAST.CDS.183
   Rhea 11711; KEGG R01130; MetaNetX MNXR100830

25. GMP Synthase (GMPS2), EC 6.3.5.2
   ATP + L-glutamine + H2O + Xanthosine 5-phosphate => AMP + L-glutamate + GMP + 2 H+ + Diphosphate  (cytosol)
   Rhea 11683; KEGG R01231; MetaNetX MNXR100384

26. Guanylate Kinase (GMP:ATP) (GK1), EC 2.7.4.8
   ATP + GMP <=> ADP + GDP  (cytosol)
   Genes: Acinetobacter_baumannii_6013150__.RAST.CDS.939
   Rhea 20783; KEGG R00332; MetaNetX MNXR100144

27. guanylate kinase (GMPdATP) (GK2), EC 2.7.4.8
   dATP + GMP <=> dADP + GDP  (cytosol)
   Genes: Acinetobacter_baumannii_6013150__.RAST.CDS.939
   MetaNetX MNXR69139

28. Nucleoside-Diphosphate Kinase (ATP:dADP) (NDPK8), EC 2.7.4.6
   ATP + dADP <=> ADP + dATP  (cytosol)
   Genes: Acinetobacter_baumannii_6013150__.RAST.CDS.875
   Rhea 27677; KEGG R01137; MetaNetX MNXR101940

29. ATP:AMP Phosphotransferase Ec:2.7.4.11 (r0345)
   ATP + dAMP(2-) <=> ADP + dADP  (cytosol)
   Genes: Acinetobacter_baumannii_6013150__.RAST.CDS.2432
   MetaNetX MNXR68634

30. 5-Nucleotidase (GMP) (NTD9), EC 3.1.3.5
   GMP + H2O => Guanosine + phosphate  (cytosol)
   Genes: Acinetobacter_baumannii_6013150__.RAST.CDS.996
   Rhea 27717; KEGG R01227; MetaNetX MNXR100381

31. 5-Nucleotidase (XMP) (NTD10), EC 3.1.3.5
   H2O + Xanthosine 5-phosphate => phosphate + xanthosine  (cytosol)
   Genes: Acinetobacter_baumannii_6013150__.RAST.CDS.996
   Rhea 28533; KEGG R02719; MetaNetX MNXR102029

32. Nucleoside-Diphosphate Kinase (ATP:GDP) (NDPK1), EC 2.7.4.6
   ATP + GDP <=> ADP + GTP  (cytosol)
   Genes: Acinetobacter_baumannii_6013150__.RAST.CDS.875
   Rhea 27689; KEGG R00330; MetaNetX MNXR96119

33. 5-Nucleotidase (dAMP) (NTD6), EC 3.1.3.5, 3.1.3.89
   dAMP(2-) + H2O => 2-deoxyadenosine + phosphate  (cytosol)
   Genes: Acinetobacter_baumannii_6013150__.RAST.CDS.996
   Rhea 29374; KEGG R02088; MetaNetX MNXR102036

34. Deoxyadenosine Deaminase (DADA), EC 3.5.4.4
   2-deoxyadenosine + H2O + H+ => Deoxyinosine + Ammonium  (cytosol)
   Genes: Acinetobacter_baumannii_6013150__.RAST.CDS.3724 or Acinetobacter_baumannii_6013150__.RAST.CDS.3656
   Rhea 28193; KEGG R02556; MetaNetX MNXR97076

35. 5-Nucleotidase (AMP) (NTD7), EC 3.1.3.5
   AMP + H2O => Adenosine + phosphate  (cytosol)
   Genes: Acinetobacter_baumannii_6013150__.RAST.CDS.996
   Rhea 29378; KEGG R00183; MetaNetX MNXR102037

36. 5-Nucleotidase (dGMP) (NTD8), EC 3.1.3.5, 3.1.3.89
   dGMP + H2O => Deoxyguanosine + phosphate  (cytosol)
   Genes: Acinetobacter_baumannii_6013150__.RAST.CDS.996
   Rhea 29382; KEGG R01968; MetaNetX MNXR102038

37. guanosine-3,5-bis(diphosphate) 3-diphosphatase (PPGPPDP), EC 3.1.7.2
   H2O + Guanosine 3,5-bis(diphosphate) => GDP + Diphosphate  (cytosol)
   Genes: Acinetobacter_baumannii_6013150__.RAST.CDS.3846 or Acinetobacter_baumannii_6013150__.RAST.CDS.941
   MetaNetX MNXR69771

38. Ribonucleoside-Diphosphate Reductase (ADP) (RNDR1), EC 1.17.4.1
   ADP + Reduced thioredoxin => dADP + H2O + Oxidized thioredoxin  (cytosol)
   Genes: Acinetobacter_baumannii_6013150__.RAST.CDS.1529 or Acinetobacter_baumannii_6013150__.RAST.CDS.1527
   KEGG R02017; MetaNetX MNXR104060

39. Ribonucleoside-Diphosphate Reductase (GDP) (RNDR2), EC 1.17.4.1
   GDP + Reduced thioredoxin => dGDP + H2O + Oxidized thioredoxin  (cytosol)
   Genes: Acinetobacter_baumannii_6013150__.RAST.CDS.1529 or Acinetobacter_baumannii_6013150__.RAST.CDS.1527
   KEGG R02019; MetaNetX MNXR104062

40. Ribonucleoside-Diphosphate Reductase (UDP) (RNDR4), EC 1.17.4.1
   Reduced thioredoxin + UDP => dUDP + H2O + Oxidized thioredoxin  (cytosol)
   Genes: Acinetobacter_baumannii_6013150__.RAST.CDS.1529 or Acinetobacter_baumannii_6013150__.RAST.CDS.1527
   KEGG R02018; MetaNetX MNXR104066

41. Sulfate Adenylyltransferase (SADT), EC 2.7.7.4
   ATP + H+ + sulfate => 5-adenylyl sulfate(2-) + Diphosphate  (cytosol)
   Genes: Acinetobacter_baumannii_6013150__.RAST.CDS.2454 or Acinetobacter_baumannii_6013150__.RAST.CDS.2453
   KEGG R00529; MetaNetX MNXR104240

42. Adenylyl-Sulfate Kinase (ADSK), EC 2.7.1.25
   5-adenylyl sulfate(2-) + ATP => ADP + H+ + Phosphoadenosine phosphosulfate  (cytosol)
   Genes: Acinetobacter_baumannii_6013150__.RAST.CDS.2453
   Rhea 24155; KEGG R00509; MetaNetX MNXR95159

43. Thymidylate Synthase (TMDS), EC 2.1.1.45
   dUMP + 5,10-Methylenetetrahydrofolate => 7,8-Dihydrofolate + dTMP  (cytosol)
   Genes: Acinetobacter_baumannii_6013150__.RAST.CDS.835
   KEGG R02101; MetaNetX MNXR104889

44. DTMP Kinase (DTMPK), EC 2.7.4.12, 2.7.4.13, 2.7.4.9
   ATP + dTMP => ADP + dTDP  (cytosol)
   Genes: Acinetobacter_baumannii_6013150__.RAST.CDS.730
   Rhea 13520; KEGG R02094; MetaNetX MNXR97804

45. Nucleoside-Diphosphate Kinase (ATP:dTDP) (NDPK4), EC 2.7.4.6
   ATP + dTDP <=> ADP + dTTP  (cytosol)
   Genes: Acinetobacter_baumannii_6013150__.RAST.CDS.875
   Rhea 27685; KEGG R02093; MetaNetX MNXR101937

46. UMP Kinase (UMPK), EC 2.7.4.14, 2.7.4.22, 2.7.4.4
   ATP + UMP <=> ADP + UDP  (cytosol)
   KEGG R00158; MetaNetX MNXR105118

47. ITPcytidine 5-phosphotransferase (CYTDK3), EC 2.7.4.14
   Cytidine + ITP(3-) => CMP + H+ + IDP(3-)  (cytosol)
   Genes: Acinetobacter_baumannii_6013150__.RAST.CDS.1260
   MetaNetX MNXR73711

48. Nucleoside-Diphosphate Kinase (ATP:IDP) (NDPK9), EC 2.7.4.6
   ATP + IDP(3-) <=> ADP + ITP(3-)  (cytosol)
   Genes: Acinetobacter_baumannii_6013150__.RAST.CDS.875
   Rhea 30350; KEGG R00722; MetaNetX MNXR101941